One subsystem of Lactobacillus fermentum strain NCDC 400 (Tjmoutinho/Lactobacillus), a genome-scale metabolic model of Limosilactobacillus fermentum: 9 reactions and 8 genes.
The model file names no subsystems; reactions are grouped by the subsystem or pathway that their identifiers have in BiGG, VMH, KEGG or MetaCyc, so a group may be only a fragment of its pathway.

1. sn-Glycero-3-phosphocholine glycerophosphohydrolase, EC 3.1.4.2, 3.1.4.46
   H2O + Glycerophosphocholine → H+ + Glycerol-3-phosphate + Choline  (cytosol)
   Genes: 1613_._168_._peg_._1492 or 1613_._168_._peg_._176

2. sn-Glycerol-3-phosphate:NADP+ 2-oxidoreductase, EC 1.1.1.94
   NADP + Glycerol-3-phosphate ⇌ NADPH + H+ + Glycerone-phosphate  (cytosol)
   Genes: 1613_._168_._peg_._1476 or 1613_._168_._peg_._1476

3. sn-Glycerol-3-phosphate:NAD+ 2-oxidoreductase, EC 1.1.1.8, 1.1.1.94
   NAD + Glycerol-3-phosphate ⇌ NADH + H+ + Glycerone-phosphate  (cytosol)
   Genes: 1613_._168_._peg_._1476 or 1613_._168_._peg_._1476

4. Acyl-CoA:glycerone-phosphate O-acyltransferase, EC 2.3.1.42
   Glycerone-phosphate + Acyl-CoA ⇌ CoA + Acylglycerone phosphate  (cytosol)
   Genes: 1613_._168_._peg_._1128 or 1613_._168_._peg_._1483

5. sn-Glycero-3-phosphoethanolamine glycerophosphohydrolase, EC 3.1.4.2, 3.1.4.46
   H2O + Glycerophosphoethanolamine ⇌ H+ + Glycerol-3-phosphate + Aminoethanol  (cytosol)
   Genes: 1613_._168_._peg_._1492 or 1613_._168_._peg_._176

6. CTP:sn-glycerol-3-phosphate cytidylyltransferase, EC 2.7.7.39
   CTP + Glycerol-3-phosphate → PPi + CDPglycerol  (cytosol)

7. ethanolamine ammonia-lyase (acetaldehyde-forming), EC 4.3.1.7
   Aminoethanol ⇌ NH3 + Acetaldehyde  (cytosol)
   Genes: 1613_._168_._peg_._634

8. ATP:choline phosphotransferase, EC 2.7.1.32
   ATP + Choline ⇌ ADP + H+ + Phosphocholine  (cytosol)
   Genes: 1613_._168_._peg_._1017

9. CTP:ethanolamine-phosphate cytidylyltransferase, EC 2.7.7.14
   CTP + Phosphoethanolamine ⇌ PPi + CDPethanolamine  (cytosol)
   Genes: 1613_._168_._peg_._675

Subsystem: Glycerophospholipid metabolism